One subsystem of 1321783.0 (lanl/friendlyNets), a genome-scale metabolic model of Peptostreptococcaceae bacterium oral taxon 113: 9 reactions and 10 genes.
The model file names no subsystems; reactions are grouped by the subsystem or pathway that their identifiers have in BiGG, VMH, KEGG or MetaCyc, so a group may be only a fragment of its pathway.

- Acetate + ATP + CoA → Acetyl-CoA + ADP + Phosphate in the cytosol. Acetate:CoA ligase (ADP-forming) (EC 6.2.1.13), encoded by ERJ82220.1.
- ATP + Pyruvate → Phosphoenolpyruvate + ADP + H+ in the cytosol. ATP:pyruvate 2-O-phosphotransferase (EC 2.7.1.40), encoded by ERJ79963.1.
- 2-Phospho-D-glycerate ⇌ H2O + Phosphoenolpyruvate in the cytosol. 2-phospho-D-glycerate hydro-lyase (phosphoenolpyruvate-forming) (EC 4.2.1.11), encoded by ERJ79686.1.
- Glyceraldehyde3-phosphate + NAD + Phosphate ⇌ 1,3-Bisphospho-D-glycerate + NADH + H+ in the cytosol. D-Glyceraldehyde-3-phosphate:NAD+ oxidoreductase(phosphorylating) (EC 1.2.1.12, 1.2.1.59), encoded by ERJ79689.1.
- 3-Phosphoglycerate + ATP ⇌ ADP + 1,3-Bisphospho-D-glycerate in the cytosol. ATP:3-phospho-D-glycerate 1-phosphotransferase (EC 2.7.2.3), encoded by ERJ79688.1.
- beta-D-Glucose 6-phosphate ⇌ D-fructose-6-phosphate in the cytosol. beta-D-Glucose 6-phosphate ketol-isomerase (EC 5.3.1.9), encoded by ERJ80238.1.
- Glyceraldehyde3-phosphate ⇌ Glycerone-phosphate in the cytosol. D-glyceraldehyde-3-phosphate aldose-ketose-isomerase (EC 5.3.1.1), encoded by ERJ79687.1.
- 2-Phospho-D-glycerate ⇌ 3-Phosphoglycerate in the cytosol. 2-Phospho-D-glycerate 2,3-phosphomutase (EC 5.4.2.1, 5.4.2.11, 5.4.2.12), encoded by ERJ83440.1.
- Ethanol + NAD ⇌ NADH + H+ + Acetaldehyde in the cytosol. Ethanol:NAD+ oxidoreductase (EC 1.1.1.1, 1.1.1.71), encoded by ERJ83787.1 or ERJ82808.1.

Genes: ERJ82220.1, ERJ79963.1, ERJ79689.1, ERJ80238.1, ERJ79687.1, ERJ79688.1, ERJ83440.1, ERJ83787.1, ERJ82808.1, ERJ79686.1

Subsystem: Glycolysis / Gluconeogenesis